Methionine Metabolism in an organism or community that the file does not name
Subsystem of E. coli iJR904 (bioasp/meneco-pp), a genome-scale metabolic model of an organism or community that the file does not name. It holds 10 reactions.
The model file names no subsystems; reactions are grouped by the subsystem or pathway that their identifiers have in BiGG, VMH, KEGG or MetaCyc, so a group may be only a fragment of its pathway.

- S-Adenosyl-L-homocysteine + H2O → S-Ribosyl-L-homocysteine + Adenine in the cytosol. S-adenosylhomocysteine nucleosidase (EC 3.2.2.9), no gene assigned.
- hom-L + Succinyl-CoA → O-Succinyl-L-homoserine + CoA in the cytosol. Homoserine O-succinyltransferase (EC 2.3.1.46), no gene assigned.
- cys-L + O-Succinyl-L-homoserine → Succinate + H+ + cyst-L in the cytosol. O-succinylhomoserine lyase (L-cysteine) (EC 2.5.1.48), no gene assigned.
- cyst-L + H2O → Pyruvate + hcys-L + Ammonium in the cytosol. Cystathionine b-lyase (EC 4.4.1.8), no gene assigned.
- hcys-L + S-Methyl-L-methionine → H+ + 2 met-L in the cytosol. Homocysteine Methyltransferase (EC 2.1.1.10), no gene assigned.
- Hydrogen peroxide + met-L → metsox-R-L + H2O in the cytosol. Methionine oxidation 2 (spontaneous), no gene assigned.
- metsox-R-L + Reduced thioredoxin → H2O + Oxidized thioredoxin + met-L in the cytosol. L-methionine-R-sulfoxide reductase (EC 1.8.4.14), no gene assigned.
- 5-Methyltetrahydrofolate + hcys-L → H+ + 5,6,7,8-Tetrahydrofolate + met-L in the cytosol. Methionine synthase (EC 2.1.1.13), no gene assigned.
- metsox-S-L + Reduced thioredoxin → H2O + Oxidized thioredoxin + met-L in the cytosol. L-methionine-S-oxide reductase (EC 1.8.4.13, 1.8.4.14), no gene assigned.
- H2O + (2R,4S)-2-methyl-2,4-dihydroxydihydrofuran-3-one → (2R,4S)-2-methyl-2,3,3,4-tetrahydroxytetrahydrofuran in the cytosol. (2R,4S)-2-methyl-2,3,3,4-tetrahydroxytetrahydrofuran synthesis (spontaneous), no gene assigned.